# Metabolic pathways - Enterobacter cloacae ECNIH2 (part 9 of 10)
KEGG pathway ecle01100
Organism: Enterobacter cloacae ECNIH2 (Prokaryotes > Bacteria > Enterobacteria > Enterobacter)
The steps and any description are KEGG's general ones. This genome's genes are matched to them by orthology.

Further reactions
  Biotinyl-5'-AMP <=> Holo-[carboxylase]. Biotinyl-5'-AMP + Apo-[carboxylase] <=> AMP + Holo-[carboxylase] (R05145, EC 6.3.4.15). Catalysed by BirA family transcriptional regulator, biotin operon repressor / biotin---[acetyl-CoA-carboxylase] ligase: ECNIH2_22455.
  Urea <=> HCO3-. Urea + 2 H2O <=> HCO3- + 2 Ammonia (R13420, EC 3.5.1.5). Catalysed by urease subunit alpha: ureC (ECNIH2_19930); urease subunit beta: ureB (ECNIH2_19925); urease subunit gamma: ureA (ECNIH2_19920).
  HCO3- <=> CO2. HCO3- + H+ <=> CO2 + H2O (R10092, EC 4.2.1.1). Catalysed by carbonic anhydrase: ECNIH2_04775, ECNIH2_10090; carbonic anhydrase: ECNIH2_21120.
  Starch <=> Dextrin. Starch <=> Dextrin + Maltose (R02112, EC 3.2.1.1). Catalysed by alpha-amylase: ECNIH2_14185, malS (ECNIH2_22575); maltose alpha-D-glucosyltransferase / alpha-amylase: ECNIH2_18665.
  Maltodextrin <=> Maltose. Maltodextrin + H2O <=> Maltose (R11262, EC 3.2.1.1). Catalysed by alpha-amylase: ECNIH2_14185, malS; maltose alpha-D-glucosyltransferase / alpha-amylase: ECNIH2_18665.
  Maltose <=> D-Glucose. Maltose + H2O <=> 2 D-Glucose (R00028, EC 3.2.1.20). Catalysed by alpha-glucosidase: ECNIH2_05660, ECNIH2_07865.
  Maltose <=> alpha,alpha-Trehalose (R01557, EC 5.4.99.16). Catalysed by maltose alpha-D-glucosyltransferase / alpha-amylase: ECNIH2_18665.
  Maltose <=> D-Glucose. Amylose + n D-Glucose <=> n Maltose (R05196, EC 2.4.1.25). Catalysed by 4-alpha-glucanotransferase: malQ.
  Tetrahydrobiopterin <=> 7,8-Dihydrobiopterin. Tetrahydrobiopterin + NADP+ <=> 7,8-Dihydrobiopterin + NADPH + H+ (R11765, EC 1.5.1.3). Catalysed by dihydrofolate reductase: folA.
  O-Acetyl-L-serine <=> S-Sulfo-L-cysteine. O-Acetyl-L-serine + Thiosulfate <=> S-Sulfo-L-cysteine + Acetate (R03132, EC 2.5.1.144). Catalysed by S-sulfo-L-cysteine synthase (O-acetyl-L-serine-dependent): cysM (ECNIH2_16475).
  Naringenin <=> Naringenin 7-O-beta-D-glucoside. Naringenin 7-O-beta-D-glucoside + H2O <=> Naringenin + beta-D-Glucose (R13081, EC 3.2.1.21). Catalysed by beta-glucosidase: ECNIH2_15490.
  N-Acetylneuraminate <=> N-Acetyl-D-mannosamine. N-Acetylneuraminate <=> N-Acetyl-D-mannosamine + Pyruvate (R01811, EC 4.1.3.3). Catalysed by N-acetylneuraminate lyase: ECNIH2_20935.
  Tyramine <=> 4-Hydroxyphenylacetaldehyde. Tyramine + H2O + Oxygen <=> 4-Hydroxyphenylacetaldehyde + Ammonia + Hydrogen peroxide (R02382, EC 1.4.3.21). Catalysed by primary-amine oxidase: tynA.
  L-2,4-Diaminobutanoate <=> 1,3-Diaminopropane. L-2,4-Diaminobutanoate <=> 1,3-Diaminopropane + CO2 (R07650, EC 4.1.1.86). Catalysed by L-2,4-diaminobutyrate decarboxylase: ECNIH2_15405.
  1,3-Diaminopropane <=> 3-Aminopropanal. 1,3-Diaminopropane + Oxygen + H2O <=> 3-Aminopropanal + Ammonia + Hydrogen peroxide (R03139, EC 1.4.3.21). Catalysed by primary-amine oxidase: tynA.
  (S)-4-Hydroxymandelonitrile <=> Dhurrin. Dhurrin + H2O <=> (S)-4-Hydroxymandelonitrile + beta-D-Glucose (R10035, EC 3.2.1.21). Catalysed by beta-glucosidase: ECNIH2_15490.
  Reduced FMN <=> FMN. Reduced FMN + NADP+ <=> FMN + NADPH + H+ (R05706, EC 1.5.1.38). Catalysed by FMN reductase: ECNIH2_08555.
  Reduced FMN <=> Prenylated FMNH2. Dimethylallyl phosphate + Reduced FMN <=> Prenylated FMNH2 + Orthophosphate (R11225, EC 2.5.1.129). Catalysed by flavin prenyltransferase: ECNIH2_16155, ECNIH2_18105.
  2-Hydroxyhepta-2,4-dienedioate <=> 2,4-Dihydroxyhept-2-enedioate. 2-Hydroxyhepta-2,4-dienedioate + H2O <=> 2,4-Dihydroxyhept-2-enedioate (R06897, EC 4.2.1.-). Catalysed by 2-oxo-hept-3-ene-1,7-dioate hydratase: ECNIH2_03920.
  2-Oxohept-3-enedioate <=> 2,4-Dihydroxyhept-2-enedioate. 2-Oxohept-3-enedioate + H2O <=> 2,4-Dihydroxyhept-2-enedioate (R04132, EC 4.2.1.-). Catalysed by 2-oxo-hept-3-ene-1,7-dioate hydratase: ECNIH2_03920.
  L-Ribulose 5-phosphate <=> L-Ribulose. ATP + L-Ribulose <=> ADP + L-Ribulose 5-phosphate (R02439, EC 2.7.1.16). Catalysed by L-ribulokinase: ECNIH2_04450.
  Formaldehyde <=> Formate. Formaldehyde + NAD+ + H2O <=> Formate + NADH + H+ (R00604, EC 1.2.1.46). Catalysed by glutathione-independent formaldehyde dehydrogenase: ECNIH2_19645, ECNIH2_24315, ECNIH2_24775.
  S-(Hydroxymethyl)glutathione <=> S-Formylglutathione. S-(Hydroxymethyl)glutathione + NAD+ <=> S-Formylglutathione + NADH + H+ (R06983, EC 1.1.1.284). Catalysed by S-(hydroxymethyl)glutathione dehydrogenase / alcohol dehydrogenase: ECNIH2_11185, ECNIH2_24470.
  S-Formylglutathione <=> Formate. S-Formylglutathione + H2O <=> Formate + Glutathione (R00527, EC 3.1.2.12). Catalysed by S-formylglutathione hydrolase: ECNIH2_15595, ECNIH2_19505, ECNIH2_24460.
  Molybdoenzyme molybdenum cofactor <=> Guanylyl molybdenum cofactor. Molybdoenzyme molybdenum cofactor + GTP <=> Guanylyl molybdenum cofactor + Diphosphate (R11581, EC 2.7.7.77). Catalysed by molybdenum cofactor guanylyltransferase: mobA (ECNIH2_23355).
  Ureidoacrylate <=> Aminoacrylate. Ureidoacrylate + H2O <=> Aminoacrylate + Carbamate (R09980, EC 3.5.1.110). Catalysed by ureidoacrylate peracid hydrolase: ECNIH2_08805.
  Dopamine <=> 3,4-Dihydroxyphenylacetaldehyde. Dopamine + H2O + Oxygen <=> 3,4-Dihydroxyphenylacetaldehyde + Ammonia + Hydrogen peroxide (R04300, EC 1.4.3.21). Catalysed by primary-amine oxidase: tynA.
  5-Oxoproline <=> L-Glutamate. ATP + 5-Oxoproline + 2 H2O <=> ADP + Orthophosphate + L-Glutamate (R00251, EC 3.5.2.9). Catalysed by 5-oxoprolinase (ATP-hydrolysing) subunit A: ECNIH2_07270; 5-oxoprolinase (ATP-hydrolysing) subunit B: ECNIH2_07260; 5-oxoprolinase (ATP-hydrolysing) subunit C: ECNIH2_07265.
  Propanoate <=> Propanoyl-CoA. ATP + Propanoate + CoA <=> AMP + Diphosphate + Propanoyl-CoA (R00925, EC 6.2.1.1). Catalysed by acetyl-CoA synthetase: ECNIH2_02585.
  Propanoate <=> Propanoyl phosphate. ATP + Propanoate <=> ADP + Propanoyl phosphate (R01353, EC 2.7.2.1, 2.7.2.15). Catalysed by acetate kinase: ECNIH2_16055; propionate kinase: ECNIH2_20420.
  D-Galactosamine 6-phosphate <=> D-Tagatose 6-phosphate. D-Galactosamine 6-phosphate + H2O <=> D-Tagatose 6-phosphate + Ammonia (R08365, EC 3.5.99.-). Catalysed by D-galactosamine 6-phosphate deaminase/isomerase: ECNIH2_20500.
  D-Tagatose 6-phosphate <=> D-Tagatose 1,6-bisphosphate. D-Tagatose 6-phosphate + ATP <=> D-Tagatose 1,6-bisphosphate + ADP (R03236, EC 2.7.1.11). Catalysed by 6-phosphofructokinase 1: ECNIH2_23030; 6-phosphofructokinase 2: ECNIH2_09750.
  D-Tagatose 1,6-bisphosphate <=> D-Glyceraldehyde 3-phosphate. D-Tagatose 1,6-bisphosphate <=> Glycerone phosphate + D-Glyceraldehyde 3-phosphate (R01069, EC 4.1.2.40). Catalysed by tagatose 1,6-diphosphate aldolase GatY/KbaY: kbaY (ECNIH2_20505); D-tagatose-1,6-bisphosphate aldolase subunit GatZ/KbaZ: ECNIH2_20470.
  D-Tagatose 6-phosphate <=> D-Tagatose 1,6-bisphosphate. CTP + D-Tagatose 6-phosphate <=> CDP + D-Tagatose 1,6-bisphosphate (R03237, EC 2.7.1.11). Catalysed by 6-phosphofructokinase 1: ECNIH2_23030; 6-phosphofructokinase 2: ECNIH2_09750.
  D-Tagatose 6-phosphate <=> D-Tagatose 1,6-bisphosphate. UTP + D-Tagatose 6-phosphate <=> UDP + D-Tagatose 1,6-bisphosphate (R03238, EC 2.7.1.11). Catalysed by 6-phosphofructokinase 1: ECNIH2_23030; 6-phosphofructokinase 2: ECNIH2_09750.
  D-Tagatose 6-phosphate <=> D-Tagatose 1,6-bisphosphate. ITP + D-Tagatose 6-phosphate <=> IDP + D-Tagatose 1,6-bisphosphate (R03239, EC 2.7.1.11). Catalysed by 6-phosphofructokinase 1: ECNIH2_23030; 6-phosphofructokinase 2: ECNIH2_09750.
  myo-Inositol 4-phosphate <=> myo-Inositol. myo-Inositol 4-phosphate + H2O <=> myo-Inositol + Orthophosphate (R01186, EC 3.1.3.25). Catalysed by myo-inositol-1(or 4)-monophosphatase: ECNIH2_16990.
  Glycerone <=> Glycerol. Glycerol + NAD+ <=> Glycerone + NADH + H+ (R01034, EC 1.1.1.6). Catalysed by glycerol dehydrogenase: gldA (ECNIH2_22895).
  4-Aminobutyraldehyde <=> 4-Aminobutanoate. 4-Aminobutyraldehyde + NAD+ + H2O <=> 4-Aminobutanoate + NADH + H+ (R02549, EC 1.2.1.19). Catalysed by aminobutyraldehyde dehydrogenase: ECNIH2_12115.
  N-Methylputrescine <=> 1-Methylpyrrolinium. N-Methylputrescine + Oxygen + H+ <=> 1-Methylpyrrolinium + Hydrogen peroxide + Ammonia (R04027, EC 1.4.3.21). Catalysed by primary-amine oxidase: tynA.
  Putrescine <=> N-Acetylputrescine. Acetyl-CoA + Putrescine <=> CoA + N-Acetylputrescine (R01154, EC 2.3.1.57). Catalysed by diamine N-acetyltransferase: ECNIH2_10720.
  Putrescine <=> 4-Aminobutyraldehyde. Putrescine + 2-Oxoglutarate <=> 4-Aminobutyraldehyde + L-Glutamate (R01155, EC 2.6.1.82). Catalysed by putrescine aminotransferase: ECNIH2_20205.
  3,4-Dihydroxymandelaldehyde <=> 3,4-Dihydroxyphenylethyleneglycol. 3,4-Dihydroxyphenylethyleneglycol + NAD+ <=> 3,4-Dihydroxymandelaldehyde + NADH + H+ (R04880, EC 1.1.1.1). Catalysed by alcohol dehydrogenase: ECNIH2_23115; S-(hydroxymethyl)glutathione dehydrogenase / alcohol dehydrogenase: ECNIH2_11185, ECNIH2_24470; acetaldehyde dehydrogenase / alcohol dehydrogenase: ECNIH2_12725; alcohol dehydrogenase, propanol-preferring: adhP.
  Creatinine <=> N-Methylhydantoin. Creatinine + H2O <=> N-Methylhydantoin + Ammonia (R02922, EC 3.5.4.21). Catalysed by cytosine/creatinine deaminase: ECNIH2_20915.
  L-Glutamate 5-semialdehyde <=> L-Glutamate. L-Glutamate 5-semialdehyde + NAD+ + H2O <=> L-Glutamate + NADH + H+ (R00245, EC 1.2.1.88). Catalysed by RHH-type transcriptional regulator, proline utilization regulon repressor / proline dehydrogenase / delta 1-pyrroline-5-carboxylate dehydrogenase: putA.
  3'-Phosphoadenylyl sulfate <=> Adenylyl sulfate. 3'-Phosphoadenylyl sulfate + H2O <=> Adenylyl sulfate + Orthophosphate (R00508, EC 3.1.3.7). Catalysed by 3'(2'), 5'-bisphosphate nucleotidase: ECNIH2_03240.
  D-Galactose <=> D-Tagatose (R13545, EC 5.3.1.4). Catalysed by L-arabinose isomerase: ECNIH2_04445.
  Lactose <=> alpha-D-Glucose + D-Galactose. Lactose + H2O <=> alpha-D-Glucose + D-Galactose (R01678, EC 3.2.1.23). Catalysed by beta-galactosidase: lacZ (ECNIH2_06030), lacZ (ECNIH2_19625), lacZ (ECNIH2_24335); evolved beta-galactosidase subunit alpha: ebgA (ECNIH2_16555); evolved beta-galactosidase subunit beta: ebgC (ECNIH2_16560).
  Raffinose <=> Sucrose. Raffinose + H2O <=> D-Galactose + Sucrose (R01103, EC 3.2.1.22). Catalysed by alpha-galactosidase: ECNIH2_23130.
  Raffinose <=> Melibiose. Raffinose + H2O <=> Melibiose + D-Fructose (R02410, EC 3.2.1.26). Catalysed by beta-fructofuranosidase: ECNIH2_11715.
  Melibiose <=> D-Glucose. Melibiose + H2O <=> D-Galactose + D-Glucose (R01101, EC 3.2.1.22). Catalysed by alpha-galactosidase: ECNIH2_23130.
  Stachyose <=> D-Gal alpha 1->6D-Gal alpha 1->6D-Glucose. Stachyose + H2O <=> D-Gal alpha 1->6D-Gal alpha 1->6D-Glucose + D-Fructose (R03635, EC 3.2.1.26). Catalysed by beta-fructofuranosidase: ECNIH2_11715.
  D-Gal alpha 1->6D-Gal alpha 1->6D-Glucose <=> D-Galactose. D-Gal alpha 1->6D-Gal alpha 1->6D-Glucose + H2O <=> D-Galactose + Melibiose (R05549, EC 3.2.1.22). Catalysed by alpha-galactosidase: ECNIH2_23130.
  Raffinose <=> Stachyose. Stachyose + H2O <=> Raffinose + D-Galactose (R03634, EC 3.2.1.22). Catalysed by alpha-galactosidase: ECNIH2_23130.
  sn-Glycerol 3-phosphate <=> Glycerone phosphate. sn-Glycerol 3-phosphate + NAD+ <=> Glycerone phosphate + NADH + H+ (R00842, EC 1.1.1.94). Catalysed by glycerol-3-phosphate dehydrogenase (NAD(P)+): ECNIH2_01405.
  sn-Glycerol 3-phosphate <=> Glycerone phosphate. sn-Glycerol 3-phosphate + NADP+ <=> Glycerone phosphate + NADPH + H+ (R00844, EC 1.1.1.94). Catalysed by glycerol-3-phosphate dehydrogenase (NAD(P)+): ECNIH2_01405.
  sn-Glycerol 3-phosphate <=> Glycerol. ATP + Glycerol <=> ADP + sn-Glycerol 3-phosphate (R00847, EC 2.7.1.30). Catalysed by glycerol kinase: glpK (ECNIH2_22985).
  sn-Glycerol 3-phosphate <=> Glycerone phosphate. sn-Glycerol 3-phosphate + FAD <=> Glycerone phosphate + FADH2 (R00848, EC 1.1.5.3). Catalysed by glycerol-3-phosphate dehydrogenase: ECNIH2_15850, glpD (ECNIH2_21805); glycerol-3-phosphate dehydrogenase subunit B: ECNIH2_15855; glycerol-3-phosphate dehydrogenase subunit C: glpC (ECNIH2_15860).
  sn-Glycerol 3-phosphate <=> 1-Acyl-sn-glycerol 3-phosphate. Acyl phosphate + sn-Glycerol 3-phosphate <=> 1-Acyl-sn-glycerol 3-phosphate + Orthophosphate (R12241, EC 2.3.1.275). Catalysed by acyl phosphate:glycerol-3-phosphate acyltransferase: ECNIH2_19905.
  1-Organyl-2-lyso-sn-glycero-3-phosphocholine <=> 1-Radyl-2-acyl-sn-glycero-3-phosphocholine. 1-Radyl-2-acyl-sn-glycero-3-phosphocholine + H2O <=> 1-Organyl-2-lyso-sn-glycero-3-phosphocholine + Carboxylate (R07387, EC 3.1.1.4). Catalysed by phospholipase A1/A2: ECNIH2_01595.
  1,2-Diacyl-sn-glycerol <=> Phosphatidate. ATP + 1,2-Diacyl-sn-glycerol <=> ADP + Phosphatidate (R02240, EC 2.7.1.107). Catalysed by diacylglycerol kinase (ATP): ECNIH2_02145.
  N-Acetyl-D-glucosamine 6-phosphate <=> D-Glucosamine 6-phosphate. N-Acetyl-D-glucosamine 6-phosphate + H2O <=> D-Glucosamine 6-phosphate + Acetate (R02059, EC 3.5.1.25). Catalysed by N-acetylglucosamine-6-phosphate deacetylase: nagA (ECNIH2_07140).
  N-Acetyl-D-glucosamine 6-phosphate <=> N-Acetyl-D-mannosamine 6-phosphate (R02087, EC 5.1.3.9). Catalysed by N-acylglucosamine-6-phosphate 2-epimerase: ECNIH2_18240.
  N-Acetyl-D-glucosamine 6-phosphate <=> N-Acetylmuramic acid 6-phosphate. (R)-Lactate + N-Acetyl-D-glucosamine 6-phosphate <=> N-Acetylmuramic acid 6-phosphate + H2O (R08555, EC 4.2.1.126). Catalysed by N-acetylmuramic acid 6-phosphate etherase: ECNIH2_14750, murQ (ECNIH2_17075).
  3-(Methylthio)propanoate <=> 1,2-Dihydroxy-5-(methylthio)pent-1-en-3-one. 1,2-Dihydroxy-5-(methylthio)pent-1-en-3-one + Oxygen <=> 3-(Methylthio)propanoate + Formate + CO (R07363, EC 1.13.11.53). Catalysed by 1,2-dihydroxy-3-keto-5-methylthiopentene dioxygenase: ECNIH2_06785.
  Lactosylceramide <=> Globotriaosylceramide. H2O + Globotriaosylceramide <=> D-Galactose + Lactosylceramide (R05961, EC 3.2.1.22). Catalysed by alpha-galactosidase: ECNIH2_23130.
  Globotriaosylceramide <=> Globoside. H2O + Globoside <=> N-Acetyl-D-galactosamine + Globotriaosylceramide (R05963, EC 3.2.1.52). Catalysed by hexosaminidase: ECNIH2_03470.
  GM3 <=> GM2. GM2 + H2O <=> GM3 + N-Acetyl-D-galactosamine (R06004, EC 3.2.1.52). Catalysed by hexosaminidase: ECNIH2_03470.
  4-(4-Deoxy-alpha-D-gluc-4-enuronosyl)-D-galacturonate <=> 5-Dehydro-4-deoxy-D-glucuronate. 4-(4-Deoxy-alpha-D-gluc-4-enuronosyl)-D-galacturonate <=> 2 5-Dehydro-4-deoxy-D-glucuronate (R04382, EC 4.2.2.6). Catalysed by oligogalacturonide lyase: ECNIH2_18595.
  5-Dehydro-4-deoxy-D-glucuronate <=> (4S)-4,6-Dihydroxy-2,5-dioxohexanoate (R04383, EC 5.3.1.17). Catalysed by 4-deoxy-L-threo-5-hexosulose-uronate ketol-isomerase: ECNIH2_18590.
  Digalacturonate <=> 4-Deoxy-L-threo-hex-4-enopyranuronate. Digalacturonate <=> 4-Deoxy-L-threo-hex-4-enopyranuronate + D-Galacturonate (R13198, EC 4.2.2.6). Catalysed by oligogalacturonide lyase: ECNIH2_18595.
  4-Deoxy-L-threo-hex-4-enopyranuronate <=> 5-Dehydro-4-deoxy-D-glucuronate (R13196, EC 4.2.99.25). Catalysed by unsaturated pyranuronate lyase: ECNIH2_18550.
  CDP-diacylglycerol <=> Phosphatidylglycerophosphate. CDP-diacylglycerol + sn-Glycerol 3-phosphate <=> CMP + Phosphatidylglycerophosphate (R01801, EC 2.7.8.5). Catalysed by CDP-diacylglycerol---glycerol-3-phosphate 3-phosphatidyltransferase: ECNIH2_14105.
  Phosphatidylglycerophosphate <=> Phosphatidylglycerol. Phosphatidylglycerophosphate + H2O <=> Phosphatidylglycerol + Orthophosphate (R02029, EC 3.1.3.27). Catalysed by phosphatidylglycerophosphatase B: ECNIH2_12445.
  Cardiolipin <=> Phosphatidylglycerol. 2 Phosphatidylglycerol <=> Cardiolipin + Glycerol (R07390, EC 2.7.8.-). Catalysed by cardiolipin synthase A/B: ECNIH2_07620, cls (ECNIH2_12680).
  D-Glucose 6-phosphate <=> D-Glucose. ATP + D-Glucose <=> ADP + D-Glucose 6-phosphate (R00299, EC 2.7.1.2). Catalysed by glucokinase: glk.
  D-Glucose 6-phosphate <=> D-Fructose 6-phosphate (R00771, EC 5.3.1.9). Catalysed by glucose-6-phosphate isomerase: pgi; glucose-6-phosphate isomerase, archaeal: ECNIH2_04310, ECNIH2_04315.
  Lactosylceramide <=> Glucosylceramide. Lactosylceramide + H2O <=> Glucosylceramide + D-Galactose (R03355, EC 3.2.1.23). Catalysed by beta-galactosidase: lacZ.
  Lactosylceramide sulfate <=> Gangliotriaosylceramide-II3 sulfate. Gangliotriaosylceramide-II3 sulfate + H2O <=> Lactosylceramide sulfate + N-Acetyl-D-galactosamine (R12963, EC 3.2.1.52). Catalysed by hexosaminidase: ECNIH2_03470.
  Glutathione <=> Cys-Gly. Glutathione + H2O <=> Cys-Gly + L-Glutamate (R00494, EC 3.4.19.13). Catalysed by gamma-glutamyltranspeptidase / glutathione hydrolase: ECNIH2_05270, ggt (ECNIH2_21875).
  Cys-Gly <=> Glycine + L-Cysteine. Cys-Gly + H2O <=> L-Cysteine + Glycine (R00899, EC 3.4.11.1, 3.4.11.2, 3.4.11.23, 3.4.13.-). Catalysed by leucyl aminopeptidase: ECNIH2_16695, ECNIH2_20860; aminopeptidase N: pepN (ECNIH2_08530); dipeptidase D: ECNIH2_05340; PepB aminopeptidase: ECNIH2_16940.
  Glutathione <=> (5-L-Glutamyl)-L-amino acid. Glutathione + L-Amino acid <=> Cys-Gly + (5-L-Glutamyl)-L-amino acid (R01262, EC 2.3.2.2). Catalysed by gamma-glutamyltranspeptidase / glutathione hydrolase: ECNIH2_05270, ggt.
  Glutathione <=> R-S-Glutathione. RX + Glutathione <=> Halide + R-S-Glutathione (R03522, EC 2.5.1.18). Catalysed by glutathione S-transferase: ECNIH2_02545, ECNIH2_07955, ECNIH2_10280, ECNIH2_16105.
  R-S-Glutathione <=> R-S-Cysteinylglycine. R-S-Glutathione + H2O <=> R-S-Cysteinylglycine + L-Glutamate (R03916, EC 2.3.2.2). Catalysed by gamma-glutamyltranspeptidase / glutathione hydrolase: ECNIH2_05270, ggt.
  R-S-Cysteinylglycine <=> S-Substituted L-cysteine. R-S-Cysteinylglycine + H2O <=> S-Substituted L-cysteine + Glycine (R04951, EC 3.4.11.1, 3.4.11.2, 3.4.11.23, 3.4.13.-). Catalysed by leucyl aminopeptidase: ECNIH2_16695, ECNIH2_20860; aminopeptidase N: pepN; dipeptidase D: ECNIH2_05340; PepB aminopeptidase: ECNIH2_16940.
  Glutathione disulfide <=> Glutathione. 2 Glutathione + NADP+ <=> Glutathione disulfide + NADPH + H+ (R00115, EC 1.8.1.7). Catalysed by glutathione reductase (NADPH): ECNIH2_22325.
  Glutathione <=> 5-Oxoproline + Cys-Gly. Glutathione <=> Cys-Gly + 5-Oxoproline (R11861, EC 4.3.2.7). Catalysed by glutathione-specific gamma-glutamylcyclotransferase: ECNIH2_12860.
  Glutathione disulfide <=> Glutathione. Hydrogen peroxide + 2 Glutathione <=> Glutathione disulfide + 2 H2O (R00274, EC 1.11.1.9). Catalysed by glutathione peroxidase: btuE (ECNIH2_09810).
  L-Fucose <=> L-Fuculose (R03163, EC 5.3.1.25, 5.3.1.3). Catalysed by L-fucose/D-arabinose isomerase: fucI (ECNIH2_05850).
  L-Fuculose <=> L-Fuculose 1-phosphate. ATP + L-Fuculose <=> ADP + L-Fuculose 1-phosphate (R03241, EC 2.7.1.51). Catalysed by L-fuculokinase: ECNIH2_05855.
  L-Fuculose 1-phosphate <=> Glycerone phosphate. L-Fuculose 1-phosphate <=> Glycerone phosphate + (S)-Lactaldehyde (R02262, EC 4.1.2.17). Catalysed by L-fuculose-phosphate aldolase: ECNIH2_05820.
  4-Hydroxy-2-oxoglutarate <=> Glyoxylate. 4-Hydroxy-2-oxoglutarate <=> Pyruvate + Glyoxylate (R00470, EC 4.1.3.42). Catalysed by 2-dehydro-3-deoxyphosphogluconate aldolase / (4S)-4-hydroxy-2-oxoglutarate aldolase: ECNIH2_13425.
  L-Asparagine <=> L-Aspartate. ATP + L-Aspartate + Ammonia <=> AMP + Diphosphate + L-Asparagine (R00483, EC 6.3.1.1). Catalysed by aspartate--ammonia ligase: ECNIH2_00060.
  L-Asparagine <=> L-Aspartate. L-Asparagine + H2O <=> L-Aspartate + Ammonia (R00485, EC 3.5.1.1). Catalysed by L-asparaginase: ansA (ECNIH2_09545); L-asparaginase / beta-aspartyl-peptidase: ECNIH2_07915.
  L-Asparagine <=> L-Aspartate. ATP + L-Aspartate + L-Glutamine + H2O <=> AMP + Diphosphate + L-Asparagine + L-Glutamate (R00578, EC 6.3.5.4). Catalysed by asparagine synthase (glutamine-hydrolysing): asnB (ECNIH2_07125).
  ITP <=> IDP. ITP + H2O <=> IDP + Orthophosphate (R00719, EC 3.6.1.73). Catalysed by inosine/xanthosine triphosphatase: yjjX (ECNIH2_04180).
  ITP <=> IMP. ITP + H2O <=> IMP + Diphosphate (R00720, EC 3.6.1.66). Catalysed by XTP/dITP diphosphohydrolase: ECNIH2_19100; nucleoside triphosphate diphosphatase: mazG.
  ITP <=> IDP. ATP + IDP <=> ADP + ITP (R00722, EC 2.7.4.6). Catalysed by nucleoside-diphosphate kinase: ECNIH2_16875.
  Ethanol <=> Acetaldehyde. Ethanol + NADP+ <=> Acetaldehyde + NADPH + H+ (R00746, EC 1.1.1.2). Catalysed by alcohol/geraniol dehydrogenase (NADP+): ECNIH2_20880.
  Ethanol <=> Acetaldehyde. Ethanol + NAD+ <=> Acetaldehyde + NADH + H+ (R00754, EC 1.1.1.1). Catalysed by alcohol dehydrogenase: ECNIH2_23115; S-(hydroxymethyl)glutathione dehydrogenase / alcohol dehydrogenase: ECNIH2_11185, ECNIH2_24470; acetaldehyde dehydrogenase / alcohol dehydrogenase: ECNIH2_12725; alcohol dehydrogenase, propanol-preferring: adhP.
  Maltose 6'-phosphate <=> D-Glucose 6-phosphate. H2O + Maltose 6'-phosphate <=> D-Glucose + D-Glucose 6-phosphate (R00838, EC 3.2.1.122). Catalysed by maltose-6'-phosphate glucosidase: ECNIH2_00325, ECNIH2_16920.
  Mannitol <=> D-Fructose. Mannitol + NAD+ <=> D-Fructose + NADH + H+ (R00868, EC 1.1.1.11). Catalysed by D-arabinitol 4-dehydrogenase: ECNIH2_15325.
  D-Ribose <=> D-Ribose 5-phosphate. ATP + D-Ribose <=> ADP + D-Ribose 5-phosphate (R01051, EC 2.7.1.15). Catalysed by ribokinase: ECNIH2_00020.
  ADP-ribose <=> D-Ribose 5-phosphate. ADP-ribose + H2O <=> AMP + D-Ribose 5-phosphate (R01054, EC 3.6.1.13, 3.6.1.-). Catalysed by ADP-ribose diphosphatase: nudF (ECNIH2_19810); ADP compounds hydrolase: nudE (ECNIH2_21685).
  Butanal <=> Butanoyl-CoA. Butanal + CoA + NAD+ <=> Butanoyl-CoA + NADH + H+ (R01172, EC 1.2.1.10). Catalysed by acetaldehyde dehydrogenase / alcohol dehydrogenase: ECNIH2_12725.
  2-Oxosuccinamate <=> Oxaloacetate. 2-Oxosuccinamate + H2O <=> Oxaloacetate + Ammonia (R00348, EC 3.5.1.3). Catalysed by omega-amidase: ECNIH2_05275.
  Acyl-[acyl-carrier protein] <=> trans-2,3-Dehydroacyl-[acyl-carrier protein]. Acyl-[acyl-carrier protein] + NADP+ <=> trans-2,3-Dehydroacyl-[acyl-carrier protein] + NADPH + H+ (R01404, EC 1.3.1.10). Catalysed by enoyl-[acyl-carrier protein] reductase I: ECNIH2_12385.
  5-Methylcytosine <=> Thymine. 5-Methylcytosine + H2O <=> Thymine + Ammonia (R01411, EC 3.5.4.1). Catalysed by cytosine/creatinine deaminase: ECNIH2_20915.
  1,4-beta-D-Xylan <=> D-Xylose. D-Xylose + 1,4-beta-D-Xylan <=> 1,4-beta-D-Xylan + H2O (R01433, EC 3.2.1.37). Catalysed by xylan 1,4-beta-xylosidase: ECNIH2_03540.
  D-Xylonate <=> 2-Dehydro-3-deoxy-D-xylonate. D-Xylonate <=> 2-Dehydro-3-deoxy-D-xylonate + H2O (R02429, EC 4.2.1.82). Catalysed by xylonate dehydratase: ECNIH2_03530.
  2-Dehydro-3-deoxy-D-xylonate <=> Pyruvate. 2-Dehydro-3-deoxy-D-xylonate <=> Pyruvate + Glycolaldehyde (R01782, EC 4.1.2.28). Catalysed by 2-dehydro-3-deoxy-D-pentonate aldolase: ECNIH2_03525.
  D-Xylose <=> D-Xylulose (R01432, EC 5.3.1.5). Catalysed by xylose isomerase: ECNIH2_22545.
  Cob(I)alamin <=> Cobamide coenzyme. ATP + Cob(I)alamin <=> Triphosphate + Cobamide coenzyme (R01492, EC 2.5.1.17). Catalysed by cob(I)alamin adenosyltransferase: ECNIH2_12490.
  Deoxycytidine <=> dCMP. dCMP + H2O <=> Deoxycytidine + Orthophosphate (R01664, EC 3.1.3.5, 3.1.3.89, 3.1.3.-). Catalysed by 5'-nucleotidase: ECNIH2_07130; 5'/3'-nucleotidase: surE; 5'-nucleotidase: ECNIH2_02220; 5'-deoxynucleotidase: ECNIH2_16030; pyrimidine 5'-nucleotidase: ECNIH2_04070; 5'-nucleotidase / UDP-sugar diphosphatase: ushA.
  Pyridoxal <=> Pyridoxine. Pyridoxine + NADP+ <=> Pyridoxal + NADPH + H+ (R01708, EC 1.1.1.65). Catalysed by pyridoxine 4-dehydrogenase: ECNIH2_10495.
  Pyridoxal <=> Pyridoxamine. Pyridoxamine + H2O + Oxygen <=> Pyridoxal + Ammonia + Hydrogen peroxide (R01710, EC 1.4.3.5). Catalysed by pyridoxamine 5'-phosphate oxidase: ECNIH2_10265.
  Pyridoxal <=> Pyridoxine. Pyridoxine + Oxygen <=> Pyridoxal + Hydrogen peroxide (R01711, EC 1.4.3.5). Catalysed by pyridoxamine 5'-phosphate oxidase: ECNIH2_10265.
  (R)-S-Lactoylglutathione <=> (R)-Lactate. (R)-S-Lactoylglutathione + H2O <=> Glutathione + (R)-Lactate (R01736, EC 3.1.2.6). Catalysed by hydroxyacylglutathione hydrolase: ECNIH2_05215, ECNIH2_08505.
  2-Keto-D-gluconic acid <=> D-Gluconic acid. D-Gluconic acid + NADP+ <=> 2-Keto-D-gluconic acid + NADPH + H+ (R01739, EC 1.1.1.215). Catalysed by glyoxylate/hydroxypyruvate/2-ketogluconate reductase: ECNIH2_01725.
  O-Acetyl-L-homoserine <=> L-Homoserine. Acetyl-CoA + L-Homoserine <=> CoA + O-Acetyl-L-homoserine (R01776, EC 2.3.1.31). Catalysed by homoserine O-succinyltransferase/O-acetyltransferase: ECNIH2_01990.
  Quinate <=> 3-Dehydroquinate. Quinate + PQQ <=> PQQH2 + 3-Dehydroquinate (R01873, EC 1.1.5.8). Catalysed by quinate dehydrogenase (quinone): ECNIH2_10510.
  Glutathionylspermidine <=> Spermidine + Glutathione. ATP + Glutathione + Spermidine <=> ADP + Orthophosphate + Glutathionylspermidine (R01917, EC 6.3.1.8). Catalysed by glutathionylspermidine amidase/synthetase: ECNIH2_19370.
  Glutathionylspermidine <=> Spermidine + Glutathione. Glutathionylspermidine + H2O <=> Glutathione + Spermidine (R01918, EC 3.5.1.78). Catalysed by glutathionylspermidine amidase/synthetase: ECNIH2_19370.
  O-Acetyl-L-homoserine <=> L-Homocysteine. O-Acetyl-L-homoserine + Thiosulfate + Thioredoxin + H+ <=> L-Homocysteine + Sulfite + Thioredoxin disulfide + Acetate (R02026). Catalysed by cystathionine gamma-synthase: ECNIH2_22915.
  Mannitol <=> D-Mannitol 1-phosphate. D-Mannitol 1-phosphate + H2O <=> Mannitol + Orthophosphate (R02167, EC 3.1.3.22). Catalysed by mannitol-1-/sugar-/sorbitol-6-phosphatase: ECNIH2_16040; mannitol-1-/sugar-/sorbitol-6-/2-deoxyglucose-6-phosphatase: ECNIH2_09730, ECNIH2_15310.
  D-Mannitol 1-phosphate <=> D-Fructose 6-phosphate. D-Mannitol 1-phosphate + NAD+ <=> D-Fructose 6-phosphate + NADH + H+ (R00758, EC 1.1.1.17). Catalysed by mannitol-1-phosphate 5-dehydrogenase: ECNIH2_22680.
  (S)-Lactaldehyde <=> (S)-Lactate. (S)-Lactaldehyde + NAD+ + H2O <=> (S)-Lactate + NADH + H+ (R01446, EC 1.2.1.22). Catalysed by lactaldehyde dehydrogenase / glycolaldehyde dehydrogenase: ECNIH2_11100.
  (S)-Lactaldehyde <=> Methylglyoxal. (S)-Lactaldehyde + NAD+ <=> Methylglyoxal + NADH + H+ (R10715, EC 1.1.1.6). Catalysed by glycerol dehydrogenase: gldA.
  Arachidonate <=> Phosphatidylcholine. Phosphatidylcholine + H2O <=> 1-Acyl-sn-glycero-3-phosphocholine + Arachidonate (R01317, EC 3.1.1.4). Catalysed by phospholipase A1/A2: ECNIH2_01595.
  Nicotinamide-beta-riboside <=> Nicotinamide. Nicotinamide-beta-riboside + Orthophosphate <=> Nicotinamide + alpha-D-Ribose 1-phosphate (R02294, EC 2.4.2.1). Catalysed by purine-nucleoside phosphorylase: deoD.
  Nicotinamide-beta-riboside <=> Nicotinamide D-ribonucleotide. Nicotinamide D-ribonucleotide + H2O <=> Nicotinamide-beta-riboside + Orthophosphate (R02323, EC 3.1.3.5). Catalysed by 5'-nucleotidase: ECNIH2_07130; 5'/3'-nucleotidase: surE; 5'-nucleotidase / UDP-sugar diphosphatase: ushA.
  Nicotinamide D-ribonucleotide <=> NAD+. NAD+ + H2O <=> AMP + Nicotinamide D-ribonucleotide (R00103, EC 3.6.1.22, 3.6.1.9). Catalysed by NAD+ diphosphatase: nudC; nucleoside triphosphate diphosphatase: mazG.
  Nicotinamide D-ribonucleotide <=> NAD+. ATP + Nicotinamide D-ribonucleotide <=> Diphosphate + NAD+ (R00137, EC 2.7.7.1, 2.7.7.18). Catalysed by nicotinate-nucleotide adenylyltransferase: ECNIH2_07005; HTH-type transcriptional regulator, transcriptional repressor of NAD biosynthesis genes: ECNIH2_04150.
  Nicotinamide D-ribonucleotide <=> Nicotinate D-ribonucleotide. Nicotinamide D-ribonucleotide + H2O <=> Nicotinate D-ribonucleotide + Ammonia (R02322, EC 3.5.1.42). Catalysed by nicotinamide-nucleotide amidase: ECNIH2_17895.
